EMBL GEMs Rhodopseudomonas palustris CGA009: Aromatic Compounds Degradation, B Ketoadipate pathway
Organism: Rhodopseudomonas palustris CGA009
7 reactions and 5 genes.
The model file names no subsystems; reactions are grouped by the subsystem or pathway that their identifiers have in BiGG, VMH, KEGG or MetaCyc, so a group may be only a fragment of its pathway.

- 4-Hydroxybenzoate + H+ + NADPH + O2 -> H2O + NADP+ + 3,4-Dihydroxybenzoate in the cytosol. 4 hydroxybenzoate NADPHoxygen oxidoreductase  3 hydroxylating (EC 1.14.13.33), encoded by pobA.
- NAD+ + Coniferol -> H+ + NADH + Coniferyl aldehyde in the cytosol. Coniferyl alcohol dehydrogenase, no gene assigned.
- H2O + NAD+ + Coniferyl aldehyde -> 2 H+ + NADH + Ferulate in the cytosol. Coniferyl aldehyde dehydrogenase (EC 1.2.1.68), encoded by I8G32_RS08620.
- ATP + CoA + Ferulate -> AMP + Diphosphate + Feruloyl-CoA in the cytosol. Feruloyl coenzyme A synthetase  AMP forming (EC 6.2.1.34), encoded by I8G32_RS09125.
- H2O + Feruloyl-CoA -> Acetyl-CoA + Vanillin in the cytosol. Enoyl coa hydratasealdolase (EC 4.1.2.41), no gene assigned.
- H2O + NAD+ + Vanillin -> 2 H+ + NADH + Vanillate in the cytosol. VanillinNAD oxidoreductase (EC 1.2.1.67), no gene assigned.
- H+ + NADH + O2 + Vanillate -> Formaldehyde + H2O + NAD+ + 3,4-Dihydroxybenzoate in the cytosol. Vanillateoxygen oxidoreductase  demethylating (EC 1.14.13.82), encoded by I8G32_RS18640 and WP_011159160.1.

Genes: pobA, I8G32_RS08620, I8G32_RS09125, I8G32_RS18640, WP_011159160.1